phosalacine biosynthesis in Oribacterium sinus F0268
Subsystem of Generated by homology with MetaCyc database (JunGeng/Microbiota-D3), a genome-scale metabolic model of Oribacterium sinus F0268. It holds 3 reactions and 3 genes.

1. phosphonoacetaldehyde reductase;phophonoacetaldehyde reductase (RXN-9009), EC 1.1.1.309
   2-hydroxyethylphosphonate + NAD+ ⇌ phosphonoacetaldehyde + NADH + H+  (system)
   Genes: WP_007157551.1

2. phosphoenolpyruvate phosphomutase;phosphoenolpyruvate mutase (PHOSPHOENOLPYRUVATE-MUTASE-RXN), EC 5.4.2.9
   phosphoenolpyruvate + H+ ⇌ 3-phosphonopyruvate  (system)
   Genes: WP_007157552.1

3. phosphonopyruvate decarboxylase;3-phosphonopyruvate decarboxylase (4.1.1.82-RXN), EC 4.1.1.82
   3-phosphonopyruvate + H+ → CO2 + phosphonoacetaldehyde  (system)
   Genes: WP_007157549.1